One subsystem of Pre-synaptic neuron GSMM (SchroederLabWSU/ecMMU1868-TPS), a genome-scale metabolic model of Mus musculus: 30 reactions and 22 genes.

1. GalNAc transferase, Golgi apparatus
   Protein-Linked Serine Or Threonine Residue (O-Glycosylation Site) [Golgi] + 5.80585 prot_A2ANU2 [cytoplasm] + Uridine-5'-Diphosphate-N-Acetyl-D-Galactosamine [Golgi] -> Tn Antigen [Golgi] + H+ [Golgi] + Uridine Diphosphate [Golgi]
   Genes: Galnt12

2. Core 3 beta-GlcNAc-transferase, Golgi apparatus, EC 2.4.1.147
   Tn Antigen [Golgi] + 174658 prot_Q3USF0 [cytoplasm] + Uridine-5'-Diphosphate-N-Acetyl-Alpha-D-Glucosamine [Golgi] -> Core 3 [Golgi] + H+ [Golgi] + Uridine Diphosphate [Golgi]
   Genes: B3gnt6

3. Core 4 beta6-GalNAc-transferase, Golgi apparatus, EC 2.4.1.148
   Core 3 [Golgi] + 191.689 prot_Q5JCT0 [cytoplasm] + Uridine-5'-Diphosphate-N-Acetyl-Alpha-D-Glucosamine [Golgi] -> Core 4 [Golgi] + H+ [Golgi] + Uridine Diphosphate [Golgi]
   Genes: Gcnt3

4. Core 5 alpha-GalNAc-transferase, Golgi apparatus
   Tn Antigen [Golgi] + 0.912804 prot_standard [cytoplasm] + Uridine-5'-Diphosphate-N-Acetyl-D-Galactosamine [Golgi] -> Core 5 [Golgi] + H+ [Golgi] + Uridine Diphosphate [Golgi]

5. Core 6 beta-GlcNAc-transferase A, Golgi apparatus
   Tn Antigen [Golgi] + 21375.5 prot_Q09324 [cytoplasm] + Uridine-5'-Diphosphate-N-Acetyl-Alpha-D-Glucosamine [Golgi] -> Core 6 [Golgi] + H+ [Golgi] + Uridine Diphosphate [Golgi]
   Genes: Gcnt1

6. N-acetylgalactosamine 4-beta-galactosyltransferase, Golgi apparatus
   Core 6 [Golgi] + 0.912804 prot_standard [cytoplasm] + Uridine-5'-Diphosphate-D-Galactose [Golgi] -> F1Alpha [Golgi] + H+ [Golgi] + Uridine Diphosphate [Golgi]

7. Core 7 alpha-GalNAc-transferase, Golgi apparatus
   Tn Antigen [Golgi] + 0.912804 prot_standard [cytoplasm] + Uridine-5'-Diphosphate-N-Acetyl-D-Galactosamine [Golgi] -> Core 7 [Golgi] + H+ [Golgi] + Uridine Diphosphate [Golgi]

8. N-acetylgalactosamine 3-alpha-galactosyltransferase, Golgi apparatus
   Tn Antigen [Golgi] + 0.912804 prot_standard [cytoplasm] + Uridine-5'-Diphosphate-D-Galactose [Golgi] -> Core 8 [Golgi] + H+ [Golgi] + Uridine Diphosphate [Golgi]

9. N-acetylgalactosamine 3-beta-galactosyltransferase, Golgi apparatus, EC 2.4.1.122
   Tn Antigen [Golgi] + 2.44713 prot_Q9JJ06 [cytoplasm] + Uridine-5'-Diphosphate-D-Galactose [Golgi] -> T-Antigen (Core 1) [Golgi] + H+ [Golgi] + Uridine Diphosphate [Golgi]
   Genes: C1galt1

10. Alpha 1,4-N-acetylglucosaminyltransferase, Golgi apparatus
   T-Antigen (Core 1) [Golgi] + 136.375 prot_Q14BT6 [cytoplasm] + Uridine-5'-Diphosphate-N-Acetyl-Alpha-D-Glucosamine [Golgi] -> GlcNac-Alpha-1,4-Core 1 [Golgi] + H+ [Golgi] + Uridine Diphosphate [Golgi]
   Genes: A4gnt

11. Core 2 acetylglucosaminyltransferase, Golgi apparatus, EC 2.4.1.102
   T-Antigen (Core 1) [Golgi] + 191.689 prot_Q5JCT0 [cytoplasm] + Uridine-5'-Diphosphate-N-Acetyl-Alpha-D-Glucosamine [Golgi] -> Core 2 [Golgi] + H+ [Golgi] + Uridine Diphosphate [Golgi]
   Genes: Gcnt3

12. Alpha 1,4-N-acetylglucosaminyltransferase, Golgi apparatus
   Core 2 [Golgi] + 136.375 prot_Q14BT6 [cytoplasm] + Uridine-5'-Diphosphate-N-Acetyl-Alpha-D-Glucosamine [Golgi] -> GlcNac-Alpha-1,4-Core 2 [Golgi] + H+ [Golgi] + Uridine Diphosphate [Golgi]
   Genes: A4gnt

13. Core 2 acetylglucosaminyltransferase, Golgi apparatus, EC 2.4.1.102
   T-Antigen (Core 1) [Golgi] + 21375.5 prot_Q09324 [cytoplasm] + Uridine-5'-Diphosphate-N-Acetyl-Alpha-D-Glucosamine [Golgi] -> Core 2 [Golgi] + H+ [Golgi] + Uridine Diphosphate [Golgi]
   Genes: Gcnt1

14. Core 2 acetylglucosaminyltransferase, Golgi apparatus, EC 2.4.1.102
   T-Antigen (Core 1) [Golgi] + 22659.1 prot_E9Q649 [cytoplasm] + Uridine-5'-Diphosphate-N-Acetyl-Alpha-D-Glucosamine [Golgi] -> Core 2 [Golgi] + H+ [Golgi] + Uridine Diphosphate [Golgi]
   Genes: Gcnt4

15. Beta-galactoside alpha-2,3-sialyltransferase (T antigen)
   T-Antigen (Core 1) [Golgi] + Cytidine-5'-Monophosphate-N-Acetyl-Beta-Neuraminate [Golgi] + 0.229463 prot_P54751 [cytoplasm] -> Cytidine 5'-Monophosphate [Golgi] + H+ [Golgi] + Sialyl-T Antigen [Golgi]
   Genes: St3gal1

16. Alpha-N-acetylgalactosaminide alpha-2,6-sialyltransferase
   Cytidine-5'-Monophosphate-N-Acetyl-Beta-Neuraminate [Golgi] + 0.356671 prot_Q9QZ39 [cytoplasm] + Sialyl-T Antigen [Golgi] -> Cytidine 5'-Monophosphate [Golgi] + Disialyl-T Antigen [Golgi] + H+ [Golgi]
   Genes: St6galnac1

17. Alpha-N-acetylgalactosaminide alpha-2,6-sialyltransferase, EC 2.4.99.3
   Tn Antigen [Golgi] + Cytidine-5'-Monophosphate-N-Acetyl-Beta-Neuraminate [Golgi] + 4.32357 prot_Q9QZ39 [cytoplasm] -> Cytidine 5'-Monophosphate [Golgi] + H+ [Golgi] + Sialyl-Tn Antigen [Golgi]
   Genes: St6galnac1

18. GalNAc transferase, Golgi apparatus
   Protein-Linked Serine Or Threonine Residue (O-Glycosylation Site) [Golgi] + 213.062 prot_Q3UA32 [cytoplasm] + Uridine-5'-Diphosphate-N-Acetyl-D-Galactosamine [Golgi] -> Tn Antigen [Golgi] + H+ [Golgi] + Uridine Diphosphate [Golgi]
   Genes: Galnt2

19. GalNAc transferase, Golgi apparatus
   Protein-Linked Serine Or Threonine Residue (O-Glycosylation Site) [Golgi] + 6.03738 prot_Q80VA0 [cytoplasm] + Uridine-5'-Diphosphate-N-Acetyl-D-Galactosamine [Golgi] -> Tn Antigen [Golgi] + H+ [Golgi] + Uridine Diphosphate [Golgi]
   Genes: Galnt7

20. GalNAc transferase, Golgi apparatus
   Protein-Linked Serine Or Threonine Residue (O-Glycosylation Site) [Golgi] + 222.354 prot_Q08EC9 [cytoplasm] + Uridine-5'-Diphosphate-N-Acetyl-D-Galactosamine [Golgi] -> Tn Antigen [Golgi] + H+ [Golgi] + Uridine Diphosphate [Golgi]
   Genes: Galnt14

21. GalNAc transferase, Golgi apparatus
   Protein-Linked Serine Or Threonine Residue (O-Glycosylation Site) [Golgi] + 0.932073 prot_D3YUC2 [cytoplasm] + Uridine-5'-Diphosphate-N-Acetyl-D-Galactosamine [Golgi] -> Tn Antigen [Golgi] + H+ [Golgi] + Uridine Diphosphate [Golgi]
   Genes: Galnt11

22. GalNAc transferase, Golgi apparatus
   Protein-Linked Serine Or Threonine Residue (O-Glycosylation Site) [Golgi] + 5.8383 prot_P70419 [cytoplasm] + Uridine-5'-Diphosphate-N-Acetyl-D-Galactosamine [Golgi] -> Tn Antigen [Golgi] + H+ [Golgi] + Uridine Diphosphate [Golgi]
   Genes: Galnt3

23. GalNAc transferase, Golgi apparatus
   Protein-Linked Serine Or Threonine Residue (O-Glycosylation Site) [Golgi] + 1.27609 prot_E9PVK6 [cytoplasm] + Uridine-5'-Diphosphate-N-Acetyl-D-Galactosamine [Golgi] -> Tn Antigen [Golgi] + H+ [Golgi] + Uridine Diphosphate [Golgi]
   Genes: Galnt1

24. GalNAc transferase, Golgi apparatus
   Protein-Linked Serine Or Threonine Residue (O-Glycosylation Site) [Golgi] + 2.79097 prot_A0A0G2JGP7 [cytoplasm] + Uridine-5'-Diphosphate-N-Acetyl-D-Galactosamine [Golgi] -> Tn Antigen [Golgi] + H+ [Golgi] + Uridine Diphosphate [Golgi]
   Genes: Galnt9

25. GalNAc transferase, Golgi apparatus
   Protein-Linked Serine Or Threonine Residue (O-Glycosylation Site) [Golgi] + 5.32781 prot_O08832 [cytoplasm] + Uridine-5'-Diphosphate-N-Acetyl-D-Galactosamine [Golgi] -> Tn Antigen [Golgi] + H+ [Golgi] + Uridine Diphosphate [Golgi]
   Genes: Galnt4

26. GalNAc transferase, Golgi apparatus
   Protein-Linked Serine Or Threonine Residue (O-Glycosylation Site) [Golgi] + 240.003 prot_Q3TXV9 [cytoplasm] + Uridine-5'-Diphosphate-N-Acetyl-D-Galactosamine [Golgi] -> Tn Antigen [Golgi] + H+ [Golgi] + Uridine Diphosphate [Golgi]
   Genes: Galnt10

27. GalNAc transferase, Golgi apparatus
   Protein-Linked Serine Or Threonine Residue (O-Glycosylation Site) [Golgi] + 222.163 prot_A2RRI8 [cytoplasm] + Uridine-5'-Diphosphate-N-Acetyl-D-Galactosamine [Golgi] -> Tn Antigen [Golgi] + H+ [Golgi] + Uridine Diphosphate [Golgi]
   Genes: Galnt13

28. GalNAc transferase, Golgi apparatus
   Protein-Linked Serine Or Threonine Residue (O-Glycosylation Site) [Golgi] + 5.72663 prot_Q8C7U7 [cytoplasm] + Uridine-5'-Diphosphate-N-Acetyl-D-Galactosamine [Golgi] -> Tn Antigen [Golgi] + H+ [Golgi] + Uridine Diphosphate [Golgi]
   Genes: Galnt6

29. GalNAc transferase, Golgi apparatus
   Protein-Linked Serine Or Threonine Residue (O-Glycosylation Site) [Golgi] + 8.73144 prot_Q9D4M9 [cytoplasm] + Uridine-5'-Diphosphate-N-Acetyl-D-Galactosamine [Golgi] -> Tn Antigen [Golgi] + H+ [Golgi] + Uridine Diphosphate [Golgi]
   Genes: Galnt15

30. GalNAc transferase, Golgi apparatus
   Protein-Linked Serine Or Threonine Residue (O-Glycosylation Site) [Golgi] + 367.194 prot_Q14B51 [cytoplasm] + Uridine-5'-Diphosphate-N-Acetyl-D-Galactosamine [Golgi] -> Tn Antigen [Golgi] + H+ [Golgi] + Uridine Diphosphate [Golgi]
   Genes: Galnt5

Genes: A4gnt, Gcnt3, Gcnt1, Gcnt4, B3gnt6, Galnt12, Galnt2, Galnt7, Galnt14, Galnt11, Galnt3, Galnt1, Galnt9, Galnt4, Galnt10, Galnt13, Galnt6, Galnt15, Galnt5, C1galt1, St6galnac1, St3gal1

Subsystem: O-glycan metabolism